1,5-anhydrofructose degradation in Diaphorobacter nitroreducens
Subsystem of Diaphorobacter-nitroreducens (paromita98/RECONSTRUCTION-OF-GENOME-SCALE-METABOLIC-MODEL), a genome-scale metabolic model of Diaphorobacter nitroreducens. It holds 4 reactions and 1 gene.

- D-glucose-6-phosphate <=> D-fructose-6-phosphate in the cytosol. D-glucose-6-phosphate aldose-ketose-isomerase (EC 5.3.1.9), encoded by NZ_CP016278_1_2470790_2469285.
- beta-D-Glucose 6-phosphate <=> D-fructose-6-phosphate in the cytosol. beta-D-Glucose 6-phosphate ketol-isomerase (EC 5.3.1.9), encoded by NZ_CP016278_1_2470790_2469285.
- D-glucose-6-phosphate <=> beta-D-Glucose 6-phosphate in the cytosol. alpha-D-Glucose 6-phosphate ketol-isomerase (EC 5.3.1.9), encoded by NZ_CP016278_1_2470790_2469285.
- 6-O-phosphonato-alpha-D-glucopyranose <=> 6-O-phosphonato-beta-D-fructofuranose in the cytosol. alpha-D-Glucose 6-phosphate ketol-isomerase (EC 5.3.1.9), encoded by NZ_CP016278_1_2470790_2469285.